Diaphorobacter-nitroreducens (paromita98/RECONSTRUCTION-OF-GENOME-SCALE-METABOLIC-MODEL): purine ribonucleosides degradation
Organism: Diaphorobacter nitroreducens
16 reactions and 2 genes.

- H2O + H+ + Adenosine => NH3 + Inosine in the cytosol. Adenosine aminohydrolase (EC 3.5.4.4), no gene assigned.
- Phosphate + Inosine <=> Ribose 1-phosphate + HYXN in the cytosol. inosine:phosphate alpha-D-ribosyltransferase (EC 2.4.2.1), encoded by NZ_CP016278_1_1260045_1259230 or NZ_CP016278_1_556002_555688.
- Phosphate + Deoxyinosine <=> HYXN + deoxyribose-1-phosphate in the cytosol. Deoxyinosine:orthophosphate ribosyltransferase (EC 2.4.2.1), encoded by NZ_CP016278_1_1260045_1259230 or NZ_CP016278_1_556002_555688.
- Phosphate + Deoxyguanosine <=> Guanine + deoxyribose-1-phosphate in the cytosol. Deoxyguanosine:orthophosphate ribosyltransferase (EC 2.4.2.1), encoded by NZ_CP016278_1_1260045_1259230 or NZ_CP016278_1_556002_555688.
- Phosphate + Guanosine <=> Ribose 1-phosphate + Guanine in the cytosol. guanosine:phosphate alpha-D-ribosyltransferase (EC 2.4.2.1), encoded by NZ_CP016278_1_1260045_1259230 or NZ_CP016278_1_556002_555688.
- Ribose 1-phosphate <=> ribose-5-phosphate in the cytosol. D-Ribose 1,5-phosphomutase (EC 5.4.2.2, 2.7.5.1), no gene assigned.
- Phosphate + Adenosine <=> Adenine + Ribose 1-phosphate in the cytosol. Adenosine:phosphate alpha-D-ribosyltransferase (EC 2.4.2.1), encoded by NZ_CP016278_1_1260045_1259230 or NZ_CP016278_1_556002_555688.
- Phosphate + Deoxyadenosine <=> Adenine + deoxyribose-1-phosphate in the cytosol. Deoxyadenosine:orthophosphate ribosyltransferase (EC 2.4.2.1), encoded by NZ_CP016278_1_1260045_1259230 or NZ_CP016278_1_556002_555688.
- Phosphate + Deoxyuridine <=> Uracil + deoxyribose-1-phosphate in the cytosol. deoxyuridine:orthophosphate 2-deoxy-D-ribosyltransferase (EC 2.4.2.1), encoded by NZ_CP016278_1_1260045_1259230 or NZ_CP016278_1_556002_555688.
- deoxyribose-1-phosphate <=> deoxyribose-5-phosphate in the cytosol. 2-Deoxy-D-ribose 1-phosphate 1,5-phosphomutase (EC 5.4.2.7, 2.7.5.6), no gene assigned.
- Phosphate + Nebularine <=> Ribose 1-phosphate + Purine in the cytosol. purine-nucleoside:phosphate ribosyltransferase (EC 2.4.2.1), encoded by NZ_CP016278_1_1260045_1259230 or NZ_CP016278_1_556002_555688.
- Ribose 1-phosphate <=> alpha-D-Ribose 5-phosphate in the cytosol. D-Ribose 1,5-phosphomutase (EC 5.4.2.2, 2.7.5.1), no gene assigned.
- Phosphate + N-Ribosylnicotinamide => H+ + Nicotinamide + Ribose 1-phosphate in the cytosol. N-Ribosylnicotinamide:orthophosphate ribosyltransferase (EC 2.4.2.1), encoded by NZ_CP016278_1_1260045_1259230 or NZ_CP016278_1_556002_555688.
- Phosphate + Nicotinate D-ribonucleoside => H+ + Ribose 1-phosphate + Niacin in the cytosol. Nicotinate D-ribonucleoside:orthophosphate ribosyltransferase (EC 2.4.2.1), encoded by NZ_CP016278_1_1260045_1259230 or NZ_CP016278_1_556002_555688.
- Phosphate + Xanthosine => Ribose 1-phosphate + XAN in the cytosol. Xanthosine:orthophosphate ribosyltransferase (EC 2.4.2.1), encoded by NZ_CP016278_1_1260045_1259230 or NZ_CP016278_1_556002_555688.
- H2O + H+ + Deoxyadenosine => NH3 + Deoxyinosine in the cytosol. Deoxyadenosine aminohydrolase (EC 3.5.4.4), no gene assigned.

Genes: NZ_CP016278_1_1260045_1259230, NZ_CP016278_1_556002_555688